SRR9222296.asm1 (Gibbons-Lab/2021_microbiome_course_data): Transport, Inner Membrane (part 1 of 2)
Organism: an organism or community that the file does not name
181 reactions and 119 genes.
The model file names no subsystems; reactions are grouped by the subsystem or pathway that their identifiers have in BiGG, VMH, KEGG or MetaCyc, so a group may be only a fragment of its pathway.

1. 1,2 diacylglycerol transport via flipping (periplasm to cytoplasm, n-C12:0) (12DGR120tipp)
   1,2-Diacyl-sn-glycerol (didodecanoyl, n-C12:0) [periplasm] => 1,2-Diacyl-sn-glycerol (didodecanoyl, n-C12:0) [cytosol]

2. 1,2 diacylglycerol transport via flipping (periplasm to cytoplasm, n-C14:0) (12DGR140tipp)
   1,2-Diacyl-sn-glycerol (ditetradecanoyl, n-C14:0) [periplasm] => 1,2-Diacyl-sn-glycerol (ditetradecanoyl, n-C14:0) [cytosol]

3. 1,2 diacylglycerol transport via flipping (periplasm to cytoplasm, n-C14:1) (12DGR141tipp)
   1,2-Diacyl-sn-glycerol (ditetradec-7-enoyl, n-C14:1) [periplasm] => 1,2-Diacyl-sn-glycerol (ditetradec-7-enoyl, n-C14:1) [cytosol]

4. 1,2 diacylglycerol transport via flipping (periplasm to cytoplasm, n-C16:0) (12DGR160tipp)
   1,2-Diacyl-sn-glycerol (dihexadecanoyl, n-C16:0) [periplasm] => 1,2-Diacyl-sn-glycerol (dihexadecanoyl, n-C16:0) [cytosol]

5. 1,2 diacylglycerol transport via flipping (periplasm to cytoplasm, n-C16:1) (12DGR161tipp)
   1,2-Diacyl-sn-glycerol (dihexadec-9-enoyl, n-C16:1) [periplasm] => 1,2-Diacyl-sn-glycerol (dihexadec-9-enoyl, n-C16:1) [cytosol]

6. 1,2 diacylglycerol transport via flipping (periplasm to cytoplasm, n-C18:0) (12DGR180tipp)
   1,2-Diacyl-sn-glycerol (dioctadecanoyl, n-C18:0) [periplasm] => 1,2-Diacyl-sn-glycerol (dioctadecanoyl, n-C18:0) [cytosol]

7. 1,2 diacylglycerol transport via flipping (periplasm to cytoplasm, n-C18:1) (12DGR181tipp)
   1,2-Diacyl-sn-glycerol (dioctadec-11-enoyl, n-C18:1) [periplasm] => 1,2-Diacyl-sn-glycerol (dioctadec-11-enoyl, n-C18:1) [cytosol]

8. 2 5 diketo D gluconate transport via proton symport  reversible  periplasm (25DKGLCNt2rpp)
   2,5-diketo-D-gluconate [periplasm] + H+ [periplasm] => 2,5-diketo-D-gluconate [cytosol] + H+ [cytosol]

9. 2-Acyl-sn-glycero-3-phosphatidate (n-C14:1) transporter via facilitated diffusion (periplasm) (2AGPA141tipp)
   2-tetradec-7-enoyl-sn-glycerol 3-phosphate [periplasm] => 2-tetradec-7-enoyl-sn-glycerol 3-phosphate [cytosol]

10. 2-Acyl-sn-glycero-3-phosphatidate (n-C16:1) transporter via facilitated diffusion (periplasm) (2AGPA161tipp)
   2-hexadec-9-enoyl-sn-glycerol 3-phosphate [periplasm] => 2-hexadec-9-enoyl-sn-glycerol 3-phosphate [cytosol]

11. 2-Acyl-sn-glycero-3-phosphoethanolamine (n-C14:1) transporter via facilitated diffusion (periplasm) (2AGPE141tipp)
   2-Acyl-sn-glycero-3-phosphoethanolamine (n-C14:1) [periplasm] => 2-Acyl-sn-glycero-3-phosphoethanolamine (n-C14:1) [cytosol]

12. 2-Acyl-sn-glycero-3-phosphoethanolamine (n-C16:1) transporter via facilitated diffusion (periplasm) (2AGPE161tipp)
   2-Acyl-sn-glycero-3-phosphoethanolamine (n-C16:1) [periplasm] => 2-Acyl-sn-glycero-3-phosphoethanolamine (n-C16:1) [cytosol]

13. P-aminobenzoyl glutamate:H+ symporter (4ABZGLUtr)
   4-aminobenzoyl-glutamate [periplasm] + H+ [periplasm] => 4-aminobenzoyl-glutamate [cytosol] + H+ [cytosol]
   Genes: k79_2_19

14. N-Acetyl-D-glucosamine transport via PEP:Pyr PTS  (periplasm) (ACGAptspp)
   N-Acetyl-D-glucosamine [periplasm] + Phosphoenolpyruvate [cytosol] => N-Acetyl-D-glucosamine 6-phosphate [cytosol] + Pyruvate [cytosol]
   Genes: k79_73_199 or (k79_73_199 and k79_96_73) or (k79_96_75 and k79_96_76) or (k79_96_73 and k79_96_75 and k79_96_76)

15. Acetate transport in via proton symport (ACt5pp)
   Acetate [periplasm] + 2 H+ [periplasm] => Acetate [cytosol] + 2 H+ [cytosol]
   Genes: k79_101_57

16. Adenine transport via proton symport (reversible) (periplasm) (ADEt2rpp)
   Adenine [periplasm] + H+ [periplasm] => Adenine [cytosol] + H+ [cytosol]
   Genes: k79_37_8 or k79_98_7

17. Adenosine transport in via proton symport (periplasm) (ADNt2pp)
   Adenosine [periplasm] + H+ [periplasm] => Adenosine [cytosol] + H+ [cytosol]
   Genes: k79_73_162

18. AEP transport via ABC system periplasm (AEPabcpp)
   2-Aminoethylphosphonate [periplasm] + ATP [cytosol] + H2O [cytosol] => 2-Aminoethylphosphonate [cytosol] + ADP [cytosol] + H+ [cytosol] + Phosphate [cytosol]
   Genes: k79_73_157 or (k79_60_52 and k79_60_54)

19. Quorum signal AI-2 exporter (AI2tpp)
   (2R,4S)-2-methyl-2,3,3,4-tetrahydroxytetrahydrofuran [cytosol] => (2R,4S)-2-methyl-2,3,3,4-tetrahydroxytetrahydrofuran [periplasm]
   Genes: k79_117_28

20. D-alanyl-D-alanine (DalaDala) transport via ABC system (periplasm) (ALAALAabcpp)
   D-Alanyl-D-alanine [periplasm] + ATP [cytosol] + H2O [cytosol] => ADP [cytosol] + D-Alanyl-D-alanine [cytosol] + H+ [cytosol] + Phosphate [cytosol]
   Genes: (k79_60_21 and k79_96_20) or (k79_60_21 and k79_96_18 and k79_96_20) or (k79_96_18 and k79_96_19 and k79_96_20 and k79_96_21) or (k79_118_59 and k79_96_18 and k79_96_19 and k79_96_20 and k79_96_21) or (k79_60_21 and k79_96_18 and k79_96_19 and k79_96_20 and k79_96_21) or (k79_96_18 and k79_96_19 and k79_96_20 and k79_96_21 and k79_96_22)

21. L-alanine transport via ABC system (periplasm) (ALAabcpp)
   L-Alanine [periplasm] + ATP [cytosol] + H2O [cytosol] => ADP [cytosol] + L-Alanine [cytosol] + H+ [cytosol] + Phosphate [cytosol]
   Genes: k79_123_70 or k79_14_48 or k79_79_56

22. L-alanine transport in via sodium symport (periplasm) (ALAt4pp)
   L-Alanine [periplasm] + Sodium [periplasm] => L-Alanine [cytosol] + Sodium [cytosol]
   Genes: k79_89_37

23. D-allose transport via ABC system (periplasm) (ALLabcpp)
   D-Allose [periplasm] + ATP [cytosol] + H2O [cytosol] => ADP [cytosol] + D-Allose [cytosol] + H+ [cytosol] + Phosphate [cytosol]
   Genes: k79_78_29

24. Arbutin transport via PEP:Pyr PTS (periplasm) (ARBTptspp)
   Arbutin [periplasm] + Phosphoenolpyruvate [cytosol] => Arbutin 6-phosphate [cytosol] + Pyruvate [cytosol]
   Genes: (k79_123_50 and k79_96_73) or (k79_52_104 and k79_96_73)

25. L-arginine transport via ABC system (periplasm) (ARGabcpp), EC 3.6.3.21
   L-Arginine [periplasm] + ATP [cytosol] + H2O [cytosol] => ADP [cytosol] + L-Arginine [cytosol] + H+ [cytosol] + Phosphate [cytosol]
   Genes: k79_115_47 or k79_94_29 or k79_99_10 or (k79_115_47 and k79_123_44) or (k79_115_47 and k79_22_9) or (k79_115_48 and k79_99_10) or (k79_12_5 and k79_99_10) or (k79_12_6 and k79_22_9) or (k79_12_6 and k79_99_11)

26. L-aspartate transport via ABC system (periplasm) (ASPabcpp), EC 3.6.3.21
   L-Aspartate [periplasm] + ATP [cytosol] + H2O [cytosol] => ADP [cytosol] + L-Aspartate [cytosol] + H+ [cytosol] + Phosphate [cytosol]
   Genes: (k79_115_49 and k79_12_5) or (k79_115_49 and k79_79_44) or (k79_115_49 and k79_99_11) or (k79_12_5 and k79_12_6) or (k79_12_6 and k79_99_11)

27. L-aspartate uptake via facillitated diffusion (ASPtpp)
   L-Aspartate [periplasm] <=> L-Aspartate [cytosol]
   Genes: k79_79_54

28. Succinate:aspartate antiporter (periplasm) (SUCASPtpp)
   L-Aspartate [periplasm] + Succinate [cytosol] <=> L-Aspartate [cytosol] + Succinate [periplasm]
   Genes: k79_69_13

29. Succinate transport via diffusion in (periplasm) (SUCCt1pp)
   Succinate [periplasm] <=> Succinate [cytosol]
   Genes: k79_79_54

30. Succinate:fumarate antiporter (periplasm) (SUCFUMtpp)
   Fumarate [periplasm] + Succinate [cytosol] <=> Fumarate [cytosol] + Succinate [periplasm]
   Genes: k79_69_13

31. Fumarate transport via diffusion in (periplasm) (FUMt1pp)
   Fumarate [periplasm] <=> Fumarate [cytosol]
   Genes: k79_79_54

32. Succinate transport via proton symport (2 H) (periplasm) (SUCCt2_2pp)
   2 H+ [periplasm] + Succinate [periplasm] => 2 H+ [cytosol] + Succinate [cytosol]
   Genes: k79_101_57

33. Succinate:malate antiporter (periplasm) (SUCMALtpp)
   L-Malate [periplasm] + Succinate [cytosol] <=> L-Malate [cytosol] + Succinate [periplasm]
   Genes: k79_69_13

34. Aspartate transport via proton symport (2 H) (periplasm) (ASPt2_2pp)
   L-Aspartate [periplasm] + 2 H+ [periplasm] => L-Aspartate [cytosol] + 2 H+ [cytosol]
   Genes: k79_101_57

35. Bicarbonate transport via ABC system (periplasm) (BCT1_syn)
   ATP [cytosol] + H2O [cytosol] + Bicarbonate [periplasm] => ADP [cytosol] + H+ [cytosol] + Bicarbonate [cytosol] + Phosphate [cytosol]
   Genes: k79_14_48 and k79_37_58

36. Benzoate transport in via proton symport  2H (BZt2_pp)
   Benzoate [periplasm] + 2 H+ [periplasm] => Benzoate [cytosol] + 2 H+ [cytosol]
   Genes: k79_101_57

37. Calcium transport via ABC system (periplasm) (CA2abcpp), EC 3.6.3.8
   ATP [cytosol] + Calcium [periplasm] + H2O [cytosol] => ADP [cytosol] + Calcium [cytosol] + H+ [cytosol] + Phosphate [cytosol]
   Genes: k79_123_9

38. Cellobiose transport via PEPPyr PTS (CELBpts)
   Cellobiose [extracellular space] + Phosphoenolpyruvate [cytosol] => 6-Phospho-beta-D-glucosyl-(1,4)-D-glucose [cytosol] + Pyruvate [cytosol]
   Genes: k79_96_73 or (k79_52_104 and k79_96_73) or (k79_92_2 and k79_96_73) or (k79_96_73 and k79_96_74) or (k79_92_2 and k79_96_73 and k79_96_74)

39. L-Cysteinylglycine (Cys-Gly) transport via ABC system (periplasm) (CGLYabcpp)
   ATP [cytosol] + Cys Gly [periplasm] + H2O [cytosol] => ADP [cytosol] + Cys Gly [cytosol] + H+ [cytosol] + Phosphate [cytosol]
   Genes: (k79_96_18 and k79_96_19 and k79_96_20 and k79_96_21) or (k79_118_59 and k79_96_18 and k79_96_19 and k79_96_20 and k79_96_21) or (k79_60_21 and k79_96_18 and k79_96_19 and k79_96_20 and k79_96_21) or (k79_96_18 and k79_96_19 and k79_96_20 and k79_96_21 and k79_96_22)

40. Choline transport via ABC system (periplasm) (CHLabcpp)
   ATP [cytosol] + Choline [periplasm] + H2O [cytosol] => ADP [cytosol] + Choline [cytosol] + H+ [cytosol] + Phosphate [cytosol]
   Genes: k79_117_41 or k79_123_44 or k79_60_5 or k79_60_54 or k79_73_157

41. Chitobiose transport via PEP:Pyr PTS (periplasm) (CHTBSptspp)
   N,N'-diacetylchitobiose [periplasm] + Phosphoenolpyruvate [cytosol] => Diacetylchitobiose-6-phosphate [cytosol] + Pyruvate [cytosol]
   Genes: k79_96_73

42. Chloramphenicol transport via diffusion  periplasm to cytosol (CMt2ppi)
   Chloramphenicol [periplasm] => Chloramphenicol [cytosol]

43. CO2 transporter via diffusion (periplasm) (CO2tpp)
   CO2 [periplasm] <=> CO2 [cytosol]
   Genes: none (spontaneous)

44. Creatine transport via proton symport  reversible  periplasm (CREATtpp)
   Creatine cytosol [periplasm] + H+ [periplasm] => Creatine cytosol [cytosol] + H+ [cytosol]

45. L-carnitine transport via ABC system (periplasm) (CRNabcpp)
   ATP [cytosol] + L-Carnitine [periplasm] + H2O [cytosol] => ADP [cytosol] + L-Carnitine [cytosol] + H+ [cytosol] + Phosphate [cytosol]
   Genes: k79_117_41 or k79_123_70 or k79_60_54 or k79_79_43

46. Copper transport via ABC system (periplasm) (CUabcpp), EC 3.6.3.4
   ATP [cytosol] + Copper [periplasm] + H2O [cytosol] => ADP [cytosol] + Copper [cytosol] + H+ [cytosol] + Phosphate [cytosol]
   Genes: k79_104_3 or (k79_123_46 and k79_123_47 and k79_123_48)

47. Co transport via diffusion (periplasm to cytosol) (Cotpp)
   Carbon monoxide [periplasm] <=> Carbon monoxide [cytosol]
   Genes: none (spontaneous)

48. Deoxyadenosine transport in via proton symport (periplasm) (DADNt2pp)
   Deoxyadenosine [periplasm] + H+ [periplasm] => Deoxyadenosine [cytosol] + H+ [cytosol]
   Genes: k79_73_162

49. D-alanine transport in via proton symport (periplasm) (DALAt2pp)
   D-Alanine [periplasm] + H+ [periplasm] => D-Alanine [cytosol] + H+ [cytosol]

50. Deoxycytidine transport in via proton symport (periplasm) (DCYTt2pp)
   Deoxycytidine [periplasm] + H+ [periplasm] => Deoxycytidine [cytosol] + H+ [cytosol]
   Genes: k79_73_162

51. 2-dehydro-3-deoxy-D-gluconate transport via proton symport, reversible (periplasm) (DDGLCNt2rpp)
   2-Dehydro-3-deoxy-D-gluconate [periplasm] + H+ [periplasm] => 2-Dehydro-3-deoxy-D-gluconate [cytosol] + H+ [cytosol]
   Genes: k79_115_54

52. Deoxyuridine transport in via proton symport (periplasm) (DURIt2pp)
   Deoxyuridine [periplasm] + H+ [periplasm] => Deoxyuridine [cytosol] + H+ [cytosol]
   Genes: k79_73_162

53. 1-deoxy-d-xyluose transport (DXYLUDtpp)
   1-deoxy-D-xylulose [periplasm] + H+ [periplasm] => 1-deoxy-D-xylulose [cytosol] + H+ [cytosol]

54. Ethanolamine transport in via proton symport (ETHAt2pp)
   Ethanolamine [periplasm] + H+ [periplasm] => Ethanolamine [cytosol] + H+ [cytosol]
   Genes: k79_93_100

55. FAD transporter, periplasm (FADt)
   FAD [cytosol] => FAD [periplasm]
   Genes: k79_14_17

56. Iron (III) transport via ABC system (GTP) (periplasm) (FE3Gabcpp)
   Iron (Fe3+) [periplasm] + GTP [cytosol] + H2O [cytosol] => Iron (Fe3+) [cytosol] + GDP [cytosol] + H+ [cytosol] + Phosphate [cytosol]
   Genes: k79_28_1

57. Enterochelin transport2 via ABC system periplasm (FEENTER2tpp)
   ATP [cytosol] + Enterochelin [cytosol] + H2O [cytosol] => ADP [cytosol] + Enterochelin [periplasm] + H+ [cytosol] + Phosphate [cytosol]
   Genes: k79_46_11 or k79_83_34

58. FMN transporter, periplasm (FMNt)
   FMN C17H19N4O9P [cytosol] => FMN C17H19N4O9P [periplasm]
   Genes: k79_14_17

59. Fructose transport via PEP:Pyr PTS (f6p generating) (periplasm) (FRUpts2pp)
   D-Fructose [periplasm] + Phosphoenolpyruvate [cytosol] => D-Fructose 6-phosphate [cytosol] + Pyruvate [cytosol]
   Genes: (k79_89_78 and k79_89_79 and k79_89_80) or (k79_89_78 and k79_89_79 and k79_89_80 and k79_96_73)

60. D-fructose transport via PEP:Pyr PTS (periplasm) (FRUptspp)
   D-Fructose [periplasm] + Phosphoenolpyruvate [cytosol] => D-Fructose 1-phosphate [cytosol] + Pyruvate [cytosol]
   Genes: k79_29_29 or (k79_29_29 and k79_96_73)

61. Fumarate transport via proton symport (2 H) (periplasm) (FUMt2_2pp)
   Fumarate [periplasm] + 2 H+ [periplasm] => Fumarate [cytosol] + 2 H+ [cytosol]
   Genes: k79_101_57

62. Fumarate transport via proton symport (3 H) (periplasm) (FUMt2_3pp)
   Fumarate [periplasm] + 3 H+ [periplasm] => Fumarate [cytosol] + 3 H+ [cytosol]
   Genes: k79_69_13

63. Sn-glycerol-3-phosphocholine transport via ABC system (periplasm) (G3PCabcpp)
   ATP [cytosol] + Sn-Glycero-3-phosphocholine [periplasm] + H2O [cytosol] => ADP [cytosol] + Sn-Glycero-3-phosphocholine [cytosol] + H+ [cytosol] + Phosphate [cytosol]
   Genes: (k79_100_26 and k79_12_3 and k79_2_13 and k79_2_14) or (k79_12_3 and k79_2_12 and k79_2_13 and k79_2_14)

64. Sn-glycerol-3-phosphoethanolamine transport via ABC system (periplasm) (G3PEabcpp)
   ATP [cytosol] + Sn-Glycero-3-phosphoethanolamine [periplasm] + H2O [cytosol] => ADP [cytosol] + Sn-Glycero-3-phosphoethanolamine [cytosol] + H+ [cytosol] + Phosphate [cytosol]
   Genes: (k79_100_26 and k79_12_3 and k79_2_13 and k79_2_14) or (k79_12_3 and k79_2_12 and k79_2_13 and k79_2_14)

65. Sn-glycerol-3-phosphoglycerol transport via ABC system (periplasm) (G3PGabcpp)
   ATP [cytosol] + Glycerophosphoglycerol [periplasm] + H2O [cytosol] => ADP [cytosol] + Glycerophosphoglycerol [cytosol] + H+ [cytosol] + Phosphate [cytosol]
   Genes: (k79_100_26 and k79_12_3 and k79_2_13 and k79_2_14) or (k79_12_3 and k79_2_12 and k79_2_13 and k79_2_14)

66. Sn-glycerol-3-phosphoethanolamine transport via ABC system (periplasm) (G3PIabcpp)
   ATP [cytosol] + Sn-Glycero-3-phospho-1-inositol [periplasm] + H2O [cytosol] => ADP [cytosol] + Sn-Glycero-3-phospho-1-inositol [cytosol] + H+ [cytosol] + Phosphate [cytosol]
   Genes: (k79_100_26 and k79_12_3 and k79_2_13 and k79_2_14) or (k79_12_3 and k79_2_12 and k79_2_13 and k79_2_14)

67. Sn-glycerol-3-phosphoserine transport via ABC system (periplasm) (G3PSabcpp)
   ATP [cytosol] + Glycerophosphoserine [periplasm] + H2O [cytosol] => ADP [cytosol] + Glycerophosphoserine [cytosol] + H+ [cytosol] + Phosphate [cytosol]
   Genes: (k79_100_26 and k79_12_3 and k79_2_13 and k79_2_14) or (k79_12_3 and k79_2_12 and k79_2_13 and k79_2_14)

68. D-galactose transport via ABC system (periplasm) (GALabcpp), EC 3.6.3.17
   ATP [cytosol] + D-Galactose [periplasm] + H2O [cytosol] => ADP [cytosol] + D-Galactose [cytosol] + H+ [cytosol] + Phosphate [cytosol]
   Genes: k79_123_45 or k79_78_29

69. D-glucuronate transport via proton symport, reversible (periplasm) (GLCURt2rpp)
   D-Glucuronate [periplasm] + H+ [periplasm] => D-Glucuronate [cytosol] + H+ [cytosol]
   Genes: k79_115_54

70. D-glucose transport via ABC system (periplasm) (GLCabcpp), EC 3.6.3.17
   ATP [cytosol] + D-Glucose [periplasm] + H2O [cytosol] => ADP [cytosol] + D-Glucose [cytosol] + H+ [cytosol] + Phosphate [cytosol]
   Genes: k79_78_29 or (k79_100_26 and k79_105_6 and k79_12_3)

71. D-glucose transport via PEP:Pyr PTS (periplasm) (GLCptspp)
   D-Glucose [periplasm] + Phosphoenolpyruvate [cytosol] => D-Glucose 6-phosphate [cytosol] + Pyruvate [cytosol]
   Genes: k79_96_75 or (k79_96_73 and k79_96_75) or (k79_96_75 and k79_96_76) or (k79_89_78 and k79_89_79 and k79_89_80) or (k79_93_73 and k79_96_73 and k79_96_75) or (k79_96_73 and k79_96_75 and k79_96_76) or (k79_89_78 and k79_89_79 and k79_89_80 and k79_96_73)

72. L-glutamine transport via ABC system (periplasm) (GLNabcpp), EC 3.6.3.21
   ATP [cytosol] + L-Glutamine [periplasm] + H2O [cytosol] => ADP [cytosol] + L-Glutamine [cytosol] + H+ [cytosol] + Phosphate [cytosol]
   Genes: (k79_12_6 and k79_22_9) or (k79_22_10 and k79_22_9) or (k79_22_10 and k79_22_9 and k79_99_12)

73. L-glutamate transport via ABC system (periplasm) (GLUabcpp), EC 3.6.3.21
   ATP [cytosol] + L-Glutamate [periplasm] + H2O [cytosol] => ADP [cytosol] + L-Glutamate [cytosol] + H+ [cytosol] + Phosphate [cytosol]
   Genes: (k79_115_49 and k79_12_5) or (k79_115_49 and k79_79_44) or (k79_115_49 and k79_99_11) or (k79_12_5 and k79_12_6) or (k79_12_6 and k79_99_11)

74. Na+/glutamate symport (periplasm) (GLUt4pp)
   L-Glutamate [periplasm] + Sodium [periplasm] => L-Glutamate [cytosol] + Sodium [cytosol]
   Genes: k79_98_23

75. Sn-Glycerol 3-phosphate transport via ABC system (periplasm) (GLYC3Pabcpp), EC 3.6.3.20
   ATP [cytosol] + Glycerol 3-phosphate [periplasm] + H2O [cytosol] => ADP [cytosol] + Glycerol 3-phosphate [cytosol] + H+ [cytosol] + Phosphate [cytosol]
   Genes: (k79_100_26 and k79_12_3 and k79_2_13 and k79_2_14) or (k79_12_3 and k79_2_12 and k79_2_13 and k79_2_14)

76. Glycerol transport via channel (periplasm) (GLYCtpp)
   Glycerol [cytosol] <=> Glycerol [periplasm]
   Genes: none (spontaneous)

77. Glycine transport in via sodium symport (periplasm) (GLYt4pp)
   Glycine [periplasm] + Sodium [periplasm] => Glycine [cytosol] + Sodium [cytosol]
   Genes: k79_89_37

78. Guanine transport in via proton symport (periplasm) (GUAt2pp)
   Guanine [periplasm] + H+ [periplasm] => Guanine [cytosol] + H+ [cytosol]
   Genes: k79_37_8 or k79_98_7

79. Guanine transport via diffusion (periplasm) (GUAtpp)
   Guanine [periplasm] <=> Guanine [cytosol]
   Genes: k79_37_8 or k79_98_7

80. H2O transport via diffusion (periplasm) (H2Otpp)
   H2O [periplasm] <=> H2O [cytosol]
   Genes: none (spontaneous)

81. Hydrogen transport diffusion (periplasm) (H2tpp)
   Hydrogen [periplasm] <=> Hydrogen [cytosol]
   Genes: (k79_108_104 and k79_108_105 and k79_108_113) (can also be spontaneous)

82. L-histidine transport via ABC system (periplasm) (HISabcpp), EC 3.6.3.21
   ATP [cytosol] + H2O [cytosol] + L-Histidine [periplasm] => ADP [cytosol] + H+ [cytosol] + L-Histidine [cytosol] + Phosphate [cytosol]
   Genes: k79_79_56 or k79_94_29 or k79_99_10 or (k79_115_48 and k79_99_10) or (k79_12_6 and k79_99_11)

83. Hypoxanthine transport in via proton symport (periplasm) (HXANt2pp)
   H+ [periplasm] + Hypoxanthine [periplasm] => H+ [cytosol] + Hypoxanthine [cytosol]
   Genes: k79_37_8

84. Hypoxanthine transport (periplasm) (HYXNtpp)
   Hypoxanthine [periplasm] <=> Hypoxanthine [cytosol]
   Genes: k79_37_8

85. L-lysine transport via ABC system (periplasm) (LYSabcpp), EC 3.6.3.21
   ATP [cytosol] + H2O [cytosol] + L-Lysine [periplasm] => ADP [cytosol] + H+ [cytosol] + L-Lysine [cytosol] + Phosphate [cytosol]
   Genes: k79_94_29 or k79_99_10 or (k79_115_48 and k79_99_10) or (k79_12_5 and k79_99_10) or (k79_12_6 and k79_22_9) or (k79_115_48 and k79_22_10 and k79_22_9) or (k79_115_50 and k79_22_9 and k79_99_10)

86. Maltohexaose transport via ABC system (periplasm) (MALTHXabcpp)
   ATP [cytosol] + H2O [cytosol] + Maltohexaose [periplasm] => ADP [cytosol] + H+ [cytosol] + Maltohexaose [cytosol] + Phosphate [cytosol]
   Genes: (k79_0_2 and k79_0_3 and k79_12_3) or (k79_0_2 and k79_117_45 and k79_12_3)

87. Maltose transport via ABC system (periplasm) (MALTabcpp), EC 3.6.3.19
   ATP [cytosol] + H2O [cytosol] + Maltose [periplasm] => ADP [cytosol] + H+ [cytosol] + Maltose [cytosol] + Phosphate [cytosol]
   Genes: (k79_0_2 and k79_0_3 and k79_12_3) or (k79_0_2 and k79_117_45 and k79_12_3)

88. Maltose transport via PEP:Pyr PTS (periplasm) (MALTptspp)
   Maltose [periplasm] + Phosphoenolpyruvate [cytosol] => Maltose 6'-phosphate [cytosol] + Pyruvate [cytosol]
   Genes: k79_96_75 or (k79_96_73 and k79_96_75) or (k79_93_73 and k79_96_73 and k79_96_75)

89. Malate transport via proton symport (2 H) (periplasm) (MALt2_2pp)
   2 H+ [periplasm] + L-Malate [periplasm] => 2 H+ [cytosol] + L-Malate [cytosol]
   Genes: k79_101_57

90. 2-O-alpha-mannosyl-D-glycerate transport via PEP:Pyr PTS (periplasm) (MANGLYCptspp)
   2(alpha-D-Mannosyl)-D-glycerate [periplasm] + Phosphoenolpyruvate [cytosol] => 2(alpha-D-Mannosyl-6-phosphate)-D-glycerate [cytosol] + Pyruvate [cytosol]
   Genes: k79_29_29 and k79_96_73

91. D-mannose transport via PEP:Pyr PTS (periplasm) (MANptspp)
   D-Mannose [periplasm] + Phosphoenolpyruvate [cytosol] => D-Mannose 6-phosphate [cytosol] + Pyruvate [cytosol]
   Genes: (k79_89_78 and k79_89_79 and k79_89_80) or (k79_89_78 and k79_89_79 and k79_89_80 and k79_96_73)

92. Cytosine transport in via proton symport  periplasm (MCSNtpp)
   5-Methylcytosine [periplasm] + H+ [periplasm] => 5-Methylcytosine [cytosol] + H+ [cytosol]

93. Melibiose transport in via symport (periplasm) (MELIBt2pp)
   H+ [periplasm] + Melibiose [periplasm] => H+ [cytosol] + Melibiose [cytosol]
   Genes: k79_100_30 or k79_82_56

94. Methanol reversible transport via diffusion (periplasm) (MEOHtrpp)
   Methanol [periplasm] <=> Methanol [cytosol]
   Genes: none (spontaneous)

95. D-methionine transport via ABC system (periplasm) (METDabcpp)
   ATP [cytosol] + H2O [cytosol] + D-Methionine [periplasm] => ADP [cytosol] + H+ [cytosol] + D-Methionine [cytosol] + Phosphate [cytosol]
   Genes: (k79_94_29 and k79_94_30) or (k79_79_43 and k79_79_44 and k79_79_45) or (k79_79_43 and k79_94_30 and k79_94_31) or (k79_94_29 and k79_94_30 and k79_94_31)